One subsystem of Path2Models BMID000000142721, a genome-scale metabolic model of Burkholderia pseudomallei 1026b: 24 reactions and 19 genes.
The model assigns no subsystems; reactions are grouped by the KEGG pathway of their KEGG reaction, so a group may be only a fragment of its pathway. Arrows are two-way because the pipeline did not curate directions.

1. S-adenosyl-L-methionine:3-(all-trans-octaprenyl)benzene-1,2-diol 2-O-methyltransferase, EC 2.1.1.222, 2.1.1.64
   H(+) + 2-methoxy-6-(all-trans-octaprenyl)phenol + S-adenosyl-L-homocysteine <=> S-adenosyl-L-methionine + 3-(all-trans-octaprenyl)benzene-1,2-diol  (intracellular)
   Genes: BP1026B_I0790

2. R04987, EC 1.14.13.-
   3-(all-trans-octaprenyl)benzene-1,2-diol + H2O + NADP(+) <=> H(+) + 2-octaprenylphenol + dioxygen + NADPH  (intracellular)
   Genes: BP1026B_I2885

3. 3-octaprenyl-4-hydroxybenzoate carboxy-lyase, EC 4.1.1.-
   H(+) + 4-hydroxy-3-octaprenylbenzoate <=> CO(2) + 2-octaprenylphenol  (intracellular)
   Genes: BP1026B_I0221 or BP1026B_I0689

4. 4-hydroxy-3-polyprenylbenzoate carboxy-lyase, EC 4.1.1.-
   H(+) + 4-Hydroxy-3-polyprenylbenzoate <=> CO(2) + 2-Polyprenylphenol  (intracellular)
   Genes: BP1026B_I0221 or BP1026B_I0689

5. 2-polyprenylphenol,NADPH:oxygen oxidoreductase (6-hydroxylating)
   H2O + NADP(+) + 2-Polyprenyl-6-hydroxyphenol <=> H(+) + dioxygen + 2-Polyprenylphenol + NADPH  (intracellular)
   Genes: BP1026B_I2885

6. 4-Hydroxyphenylpyruvate:oxygen oxidoreductase (hydroxylating,decarboxylating), EC 1.13.11.27
   CO(2) + homogentisate <=> 3-(4-hydroxyphenyl)pyruvate + dioxygen  (intracellular)
   Genes: BP1026B_I3481 or BP1026B_II0369

7. L-tyrosine:2-oxoglutarate aminotransferase, EC 2.6.1.1, 2.6.1.5, 2.6.1.57, 2.6.1.9
   2-oxoglutarate + L-tyrosine zwitterion <=> 3-(4-hydroxyphenyl)pyruvate + L-glutamate  (intracellular)
   Genes: BP1026B_I1677 or BP1026B_I2978 or BP1026B_I3367 or BP1026B_II0394 or BP1026B_II0888 or BP1026B_II2367

8. R08775, EC 1.14.13.-
   H2O + NADP(+) + 2-Polyprenyl-3-methyl-5-hydroxy-6-methoxy-1,4-benzoquinone <=> H(+) + dioxygen + NADPH + 2-Polyprenyl-3-methyl-6-methoxy-1,4-benzoquinone  (intracellular)
   Genes: BP1026B_I0272

9. R08774, EC 2.1.1.201
   S-adenosyl-L-homocysteine + 2-Polyprenyl-3-methyl-6-methoxy-1,4-benzoquinone <=> S-adenosyl-L-methionine + 2-Polyprenyl-6-methoxy-1,4-benzoquinone  (intracellular)
   Genes: BP1026B_I2888

10. R08773, EC 1.14.13.-
   H2O + 2-Polyprenyl-6-methoxy-1,4-benzoquinone <=> dioxygen + 2-Polyprenyl-6-methoxyphenol  (intracellular)
   Genes: BP1026B_I0418

11. S-adenosyl-L-methionine:3-polyprenylcatechol 1-O-methyltransferase, EC 2.1.1.222
   H(+) + S-adenosyl-L-homocysteine + 2-Polyprenyl-6-methoxyphenol <=> S-adenosyl-L-methionine + 2-Polyprenyl-6-hydroxyphenol  (intracellular)
   Genes: BP1026B_I0790

12. R08781, EC 2.1.1.114, 2.1.1.64
   S-adenosyl-L-homocysteine + Ubiquinone <=> S-adenosyl-L-methionine + 2-Polyprenyl-3-methyl-5-hydroxy-6-methoxy-1,4-benzoquinone  (intracellular)
   Genes: BP1026B_I0790

13. R05614, EC 2.1.1.64
   H(+) + S-adenosyl-L-homocysteine + Ubiquinone-8 <=> S-adenosyl-L-methionine + 5-hydroxy-6-methoxy-3-methyl-2-octaprenyl-1,4-benzoquinone  (intracellular)
   Genes: BP1026B_I0790

14. R06859, EC 2.1.1.163
   H(+) + Phylloquinone + S-adenosyl-L-homocysteine <=> S-adenosyl-L-methionine + demethylphylloquinone  (intracellular)
   Genes: BP1026B_I2888

15. S-adenosyl-L-methione:demethylmenaquinone methyltransferase, EC 2.1.1.163
   H(+) + S-adenosyl-L-homocysteine + Menaquinone <=> S-adenosyl-L-methionine + 2-Demethylmenaquinone  (intracellular)
   Genes: BP1026B_I2888

16. methyltransferase, EC 2.1.1.163, 2.1.1.201
   H(+) + S-adenosyl-L-homocysteine + 2-Octaprenyl-3-methyl-6-methoxy-1,4-benzoquinone <=> S-adenosyl-L-methionine + 6-methoxy-2-octaprenyl-1,4-benzoquinone  (intracellular)
   Genes: BP1026B_I2888

17. R04989, EC 1.14.13.-
   2-methoxy-6-(all-trans-octaprenyl)phenol + dioxygen + NADPH <=> 6-methoxy-2-octaprenyl-1,4-benzoquinone + H2O + NADP(+)  (intracellular)
   Genes: BP1026B_I0418

18. R04984, EC 1.14.13.-
   H(+) + H2O + NADP(+) + 2-Hexaprenyl-3-methyl-5-hydroxy-6-methoxy-1,4-benzoquinone <=> H(+) + dioxygen + NADPH + 2-Hexaprenyl-3-methyl-6-methoxy-1,4-benzoquinone  (intracellular)
   Genes: BP1026B_I0272

19. NADH:menaquinone oxidoreductase, EC 1.6.5.2
   H(+) + NADH(2-) + Menaquinone <=> NAD(+) + Menaquinol  (intracellular)
   Genes: BP1026B_II0210

20. NADH:phylloquinone oxidoreductase, EC 1.6.5.2
   H(+) + NADH(2-) + Phylloquinone <=> phyllohydroquinone + NAD(+)  (intracellular)
   Genes: BP1026B_II0210

21. chorismate pyruvate-lyase (4-hydroxybenzoate-forming), EC 4.1.3.40
   4-hydroxybenzoate + pyruvate <=> chorismate(2-)  (intracellular)
   Genes: BP1026B_I2448

22. chorismate hydroxymutase, EC 5.4.4.2, 5.4.99.6
   chorismate(2-) <=> isochorismate(2-)  (intracellular)
   Genes: BP1026B_II0641

23. Polyisopentenylpyrolinate:4-hydroxybenzoate nonaprenyltransferase, EC 2.5.1.-, 2.5.1.39
   H(+) + diphosphate(3-) + 4-Hydroxy-3-polyprenylbenzoate <=> 4-hydroxybenzoate + all-trans-Polyprenyl diphosphate  (intracellular)
   Genes: BP1026B_I0450

24. all-trans-octaprenyl-diphosphate:4-hydroxybenzoate 3-octaprenyltransferase, EC 2.5.1.-, 2.5.1.39
   4-hydroxybenzoate + all-trans-Octaprenyl diphosphate <=> diphosphate(3-) + 4-hydroxy-3-octaprenylbenzoate  (intracellular)
   Genes: BP1026B_I0450

Genes: BP1026B_I0790, BP1026B_I2885, BP1026B_I0221, BP1026B_I0689, BP1026B_I2448, BP1026B_II0641, BP1026B_I3481, BP1026B_II0369, BP1026B_I0450, BP1026B_I2888, BP1026B_I0272, BP1026B_I0418, BP1026B_II0210, BP1026B_I1677, BP1026B_I2978, BP1026B_I3367, BP1026B_II0394, BP1026B_II0888, BP1026B_II2367

Subsystem: Ubiquinone and other terpenoid-quinone biosynthesis